Cardiolipin Biosynthesis CL(10:0/i-19:0/i-20:0/a-25:0) (SMP0182267)

Organism: Homo sapiens
Category: Metabolite Pathway / Metabolic

Summary:
Cardiolipin (CL) is an important component of the inner mitochondrial membrane where it constitutes about 20% of the total lipid composition. It is essential for the optimal function of numerous enzymes that are involved in mitochondrial energy metabolism (Wikipedia). Cardiolipin biosynthesis occurs mainly in the mitochondria, but there also exists an alternative synthesis route for CDP-diacylglycerol that takes place in the endoplasmic reticulum. This second route may supplement this pathway. All membrane-localized enzymes are coloured dark green in the image. First, dihydroxyacetone phosphate (or glycerone phosphate) from glycolysis is used by the cytosolic enzyme glycerol-3-phosphate dehydrogenase [NAD(+)] to synthesize sn-glycerol 3-phosphate. Second, the mitochondrial outer membrane enzyme glycerol-3-phosphate acyltransferase esterifies an acyl-group to the sn-1 position of sn-glycerol 3-phosphate to form 1-acyl-sn-glycerol 3-phosphate (lysophosphatidic acid or LPA). Third, the enzyme 1-acyl-sn-glycerol-3-phosphate acyltransferase converts LPA into phosphatidic acid (PA or 1,2-diacyl-sn-glycerol 3-phosphate) by esterifying an acyl-group to the sn-2 position of the glycerol backbone. PA is then transferred to the inner mitochondrial membrane to continue cardiolipin synthesis. Fourth, magnesium-dependent phosphatidate cytidylyltransferase catalyzes the conversion of PA into CDP-diacylglycerol. Fifth, CDP-diacylglycerol--glycerol-3-phosphate 3-phosphatidyltransferase synthesizes phosphatidylglycerophosphate (PGP). Sixth, phosphatidylglycerophosphatase and protein-tyrosine phosphatase dephosphorylates PGP to form phosphatidylglycerol (PG). Last, cardiolipin synthase catalyzes the synthesis of cardiolipin by transferring a phosphatidyl group from a second CDP-diacylglycerol to PG. It requires a divalent metal cation cofactor.

Reactions among these elements:
1. Dihydroxyacetone phosphate + NADH => Glycerol 3-phosphate + NAD; enzyme: Glycerol-3-phosphate dehydrogenase [NAD(+)], cytoplasmic (GPD1)
2. Decanoyl-CoA + Glycerol 3-phosphate => Coenzyme A + LysoPA(10:0/0:0); enzyme: Glycerol-3-phosphate acyltransferase (GPAM), glycerol-3-phosphate acyltransferase
3. LysoPA(10:0/0:0) + Isononadecanoyl-CoA => Coenzyme A + PA(10:0/i-19:0); enzyme: 1-Acyl-sn-glycerol-3-phosphate acyltransferase epsilon

Proteins:
Glycerol-3-phosphate dehydrogenase [NAD(+)], cytoplasmic (GPD1, P21695); 1-Acyl-sn-glycerol-3-phosphate acyltransferase epsilon (AGPAT5, Q9NUQ2); Phosphatidate cytidylyltransferase 2 (CDS2, O95674); CDP-diacylglycerol--glycerol-3-phosphate 3-phosphatidyltransferase, mitochondrial (PGS1, Q32NB8); Phosphatidylglycerophosphatase and protein-tyrosine phosphatase 1 (PTPMT1, Q8WUK0); Cardiolipin synthase (CRLS1, Q9UJA2); Glycerol-3-phosphate acyltransferase

Genes in the diagram:
GPAM

Metabolites:
CDP-DG(i-20:0/a-25:0); Coenzyme A; Cytidine monophosphate; Cytidine triphosphate; Decanoyl-CoA; Dihydroxyacetone phosphate; Glycerol 3-phosphate; Hydrogen Ion; Isononadecanoyl-CoA; LysoPA(10:0/0:0); NAD; NADH; PA(10:0/i-19:0); PG(16:0/16:0); PGP(10:0/i-19:0); Phosphate; Pyrophosphate; Water

References:
PMID 16678169, PMID 21173190, PMID 22409430, PMID 18238778, PMID 16460752, PMID 24549054, PMID 7772607, PMID 14702039, PMID 17974005